Pyruvate metabolism in an organism or community that the file does not name
Subsystem of Flavobacterium_sp_A33_bc77_testmultiplegenomes (TheMEMOLab/SalmonMicrobialGenomeAtlas_SMGA), a genome-scale metabolic model of an organism or community that the file does not name. It holds 18 reactions and 24 genes.

1. aldehyde dehydrogenase (aminoacetaldehyde, nad[c]) (AACGLYDH)
   Aminoacetaldehyde + H2O + NAD+ ⇌ Glycine + 2 H+ + NADH  (cytosol)
   Genes: Flavobacterium_sp._A33_bc77__testmultiplegenomes.RAST.CDS.1037 or Flavobacterium_sp._A33_bc77__testmultiplegenomes.RAST.CDS.776

2. acetaldehyde dehydrogenase (acetylating) (ACALD), EC 1.2.1.10
   Acetaldehyde + CoA + NAD+ ⇌ Acetyl-CoA + H+ + NADH  (cytosol)
   Genes: Flavobacterium_sp._A33_bc77__testmultiplegenomes.RAST.CDS.560 or Flavobacterium_sp._A33_bc77__testmultiplegenomes.RAST.CDS.1440

3. Acetyl-CoA:carbon-dioxide ligase (ADP-forming) (ACCOACL)
   Acetyl-CoA + Carboxybiotin-carboxyl-carrier protein → Holocarboxylase (biotin covalent bound to Lys residue of apoC) + Malonyl-CoA  (cytosol)
   Genes: (Flavobacterium_sp._A33_bc77__testmultiplegenomes.RAST.CDS.3644 or Flavobacterium_sp._A33_bc77__testmultiplegenomes.RAST.CDS.2983) and (Flavobacterium_sp._A33_bc77__testmultiplegenomes.RAST.CDS.3550 or Flavobacterium_sp._A33_bc77__testmultiplegenomes.RAST.CDS.3644)

4. phosphotransacetylase (PTAr), EC 2.3.1.8
   Acetyl-CoA + phosphate ⇌ Acetyl phosphate + CoA  (cytosol)
   Genes: Flavobacterium_sp._A33_bc77__testmultiplegenomes.RAST.CDS.1309

5. acetate kinase (ACKr), EC 2.7.2.1, 2.7.2.15
   Acetate + ATP ⇌ Acetyl phosphate + ADP  (cytosol)
   Genes: Flavobacterium_sp._A33_bc77__testmultiplegenomes.RAST.CDS.1308

6. alcohol dehydrogenase (glycerol) (ALCD19), EC 1.1.1.21, 1.1.1.72
   D-Glyceraldehyde + H+ + NADH ⇌ Glycerol + NAD+  (cytosol)
   Genes: Flavobacterium_sp._A33_bc77__testmultiplegenomes.RAST.CDS.1440 or Flavobacterium_sp._A33_bc77__testmultiplegenomes.RAST.CDS.560

7. alcohol dehydrogenase (butanol) (ALCD4), EC 1.1.1, 1.1.1.-
   butanol + NAD+ ⇌ Butanal + H+ + NADH  (cytosol)
   Genes: Flavobacterium_sp._A33_bc77__testmultiplegenomes.RAST.CDS.2393

8. alcohol dehydrogenase Propanal (ALCDPPAL)
   H+ + NADH + Propanal ⇌ NAD+ + 1-Propanol  (cytosol)
   Genes: Flavobacterium_sp._A33_bc77__testmultiplegenomes.RAST.CDS.1440 or Flavobacterium_sp._A33_bc77__testmultiplegenomes.RAST.CDS.560

9. Lactaldehyde Dehydrogenase (LCADi), EC 1.2.1.22
   H2O + (S)-lactaldehyde + NAD+ → 2 H+ + L-lactate + NADH  (cytosol)
   Genes: Flavobacterium_sp._A33_bc77__testmultiplegenomes.RAST.CDS.2417

10. D-Lactate Dehydrogenase (LDH_D), EC 1.1.1.28
   D-lactate + NAD+ ⇌ H+ + NADH + Pyruvate  (cytosol)
   Genes: Flavobacterium_sp._A33_bc77__testmultiplegenomes.RAST.CDS.3383

11. 2-aceto-2-hydroxybutanoate synthase (ACHBS), EC 2.2.1.6
   2-Oxobutanoate + H+ + Pyruvate → (S)-2-Aceto-2-hydroxybutanoate + CO2  (cytosol)
   Genes: Flavobacterium_sp._A33_bc77__testmultiplegenomes.RAST.CDS.663 or Flavobacterium_sp._A33_bc77__testmultiplegenomes.RAST.CDS.662

12. pyruvate dehydrogenase (PDH), EC 1.2.1, 1.2.1.51, 1.2.4.1
   CoA + NAD+ + Pyruvate → Acetyl-CoA + CO2 + NADH  (cytosol)
   Genes: Flavobacterium_sp._A33_bc77__testmultiplegenomes.RAST.CDS.3076 or (Flavobacterium_sp._A33_bc77__testmultiplegenomes.RAST.CDS.1062 or Flavobacterium_sp._A33_bc77__testmultiplegenomes.RAST.CDS.1495 or Flavobacterium_sp._A33_bc77__testmultiplegenomes.RAST.CDS.1496) or Flavobacterium_sp._A33_bc77__testmultiplegenomes.RAST.CDS.2998 or Flavobacterium_sp._A33_bc77__testmultiplegenomes.RAST.CDS.3075

13. pyruvate oxidase (POX)
   H2O + Pyruvate + Ubiquinone-8 → Acetate + CO2 + Ubiquinol-8  (cytosol)
   Genes: Flavobacterium_sp._A33_bc77__testmultiplegenomes.RAST.CDS.107

14. D-lactate dehydrogenase (LDH_D2)
   D-lactate + Ubiquinone-8 → Pyruvate + Ubiquinol-8  (cytosol)
   Genes: Flavobacterium_sp._A33_bc77__testmultiplegenomes.RAST.CDS.3383

15. Malic Enzyme (NADP) (ME2), EC 1.1.1.40
   L-malate + NADP+ → CO2 + NADPH + Pyruvate  (cytosol)
   Genes: Flavobacterium_sp._A33_bc77__testmultiplegenomes.RAST.CDS.2093

16. Methylglyoxal Synthase (MGSA), EC 4.2.3.3
   Dihydroxyacetone phosphate → methylglyoxal + phosphate  (cytosol)
   Genes: Flavobacterium_sp._A33_bc77__testmultiplegenomes.RAST.CDS.3945

17. Aldose Reductase (Methylglyoxal) (ALR2), EC 1.1.1, 1.1.1.-
   H+ + methylglyoxal + NADPH → hydroxyacetone + NADP+  (cytosol)
   Genes: Flavobacterium_sp._A33_bc77__testmultiplegenomes.RAST.CDS.2393

18. phosphoenolpyruvate carboxylase, reversible (PPCr)
   H+ + Oxaloacetate + phosphate ⇌ CO2 + H2O + Phosphoenolpyruvate  (cytosol)
   Genes: Flavobacterium_sp._A33_bc77__testmultiplegenomes.RAST.CDS.618

Genes: Flavobacterium_sp._A33_bc77__testmultiplegenomes.RAST.CDS.1037, Flavobacterium_sp._A33_bc77__testmultiplegenomes.RAST.CDS.776, Flavobacterium_sp._A33_bc77__testmultiplegenomes.RAST.CDS.560, Flavobacterium_sp._A33_bc77__testmultiplegenomes.RAST.CDS.1440, Flavobacterium_sp._A33_bc77__testmultiplegenomes.RAST.CDS.3644, Flavobacterium_sp._A33_bc77__testmultiplegenomes.RAST.CDS.2983, Flavobacterium_sp._A33_bc77__testmultiplegenomes.RAST.CDS.3550, Flavobacterium_sp._A33_bc77__testmultiplegenomes.RAST.CDS.663, Flavobacterium_sp._A33_bc77__testmultiplegenomes.RAST.CDS.662, Flavobacterium_sp._A33_bc77__testmultiplegenomes.RAST.CDS.1308, Flavobacterium_sp._A33_bc77__testmultiplegenomes.RAST.CDS.2393, Flavobacterium_sp._A33_bc77__testmultiplegenomes.RAST.CDS.2417, Flavobacterium_sp._A33_bc77__testmultiplegenomes.RAST.CDS.3383, Flavobacterium_sp._A33_bc77__testmultiplegenomes.RAST.CDS.2093, Flavobacterium_sp._A33_bc77__testmultiplegenomes.RAST.CDS.3945, Flavobacterium_sp._A33_bc77__testmultiplegenomes.RAST.CDS.3076, Flavobacterium_sp._A33_bc77__testmultiplegenomes.RAST.CDS.1062, Flavobacterium_sp._A33_bc77__testmultiplegenomes.RAST.CDS.1495, Flavobacterium_sp._A33_bc77__testmultiplegenomes.RAST.CDS.1496, Flavobacterium_sp._A33_bc77__testmultiplegenomes.RAST.CDS.2998, Flavobacterium_sp._A33_bc77__testmultiplegenomes.RAST.CDS.3075, Flavobacterium_sp._A33_bc77__testmultiplegenomes.RAST.CDS.107, Flavobacterium_sp._A33_bc77__testmultiplegenomes.RAST.CDS.618, Flavobacterium_sp._A33_bc77__testmultiplegenomes.RAST.CDS.1309